Arginine and proline metabolism in an organism or community that the file does not name
Subsystem of bin72.mdl (vicru93/Community-scale-metabolic-modelling-in-AD), a genome-scale metabolic model of an organism or community that the file does not name. It holds 19 reactions and 27 genes.
The model file names no subsystems; reactions are grouped by the subsystem or pathway that their identifiers have in BiGG, VMH, KEGG or MetaCyc, so a group may be only a fragment of its pathway.

reaction | equation | compartment | EC | gene rule | PMID
rxn14372_c0: carbamoyl-phosphate:N2-succinyl-L-ornithine carbamoyltransferase | H+ + Carbamoylphosphate + N2-Succinyl-L-ornithine → Phosphate + N-Succinyl-L-citrulline | cytosol | 2.1.3.11 | bin72.fa_assembly.RAST.CDS.1322_mRNA and bin72.fa_assembly.RAST.CDS.1322 | -
rxn00395_c0: L-Arginine iminohydrolase | H2O + L-Arginine → NH3 + Citrulline | cytosol | 3.5.3.6 | bin72.fa_assembly.RAST.CDS.1579 and bin72.fa_assembly.RAST.CDS.1579_mRNA | -
rxn00405_c0: L-arginine carboxy-lyase (agmatine-forming) | L-Arginine + H+ → CO2 + Agmatine | cytosol | 4.1.1.19 | bin72.fa_assembly.RAST.CDS.2006 and bin72.fa_assembly.RAST.CDS.2006_mRNA | -
rxn01029_c0: Agmatine iminohydrolase | H2O + Agmatine → NH3 + N-Carbamoylputrescine | cytosol | 3.5.3.12 | bin72.fa_assembly.RAST.CDS.1951_mRNA and bin72.fa_assembly.RAST.CDS.1951 | -
rxn00853_c0: N-Carbamoylputrescine amidohydrolase | H2O + 2 H+ + N-Carbamoylputrescine → CO2 + NH3 + Putrescine | cytosol | 3.5.1.53 | bin72.fa_assembly.RAST.CDS.1950_mRNA and bin72.fa_assembly.RAST.CDS.1950 | -
rxn00855_c0: acetyl-CoA:putrescine N-acetyltransferase | Acetyl-CoA + Putrescine → CoA + H+ + N-Acetylputrescine | cytosol | 2.3.1.57 | bin72.fa_assembly.RAST.CDS.1810 and bin72.fa_assembly.RAST.CDS.1810_mRNA | -
rxn15947_c0: carboxyspermidine:NADP+ oxidoreductase | NADPH + H+ + Putrescine + L-Aspartate4-semialdehyde ⇌ H2O + NADP + (2S)-2-amino-5-[(3-aminopropyl)amino]pentanoate | cytosol | 1.5.1.-, 1.5.1.43 | bin72.fa_assembly.RAST.CDS.1475 and bin72.fa_assembly.RAST.CDS.1475_mRNA | -
rxn15949_c0: carboxyspermidine carboxy-lyase (spermidine-forming) | H+ + (2S)-2-amino-5-[(3-aminopropyl)amino]pentanoate → CO2 + Spermidine | cytosol | 4.1.1.-, 4.1.1.96 | bin72.fa_assembly.RAST.CDS.1237 and bin72.fa_assembly.RAST.CDS.1237_mRNA | -
rxn09265_c0: Spermidine acetyltransferase (N8) | Acetyl-CoA + Spermidine → CoA + H+ + N8-Acetylspermidine | cytosol | 2.3.1.57 | bin72.fa_assembly.RAST.CDS.1810 and bin72.fa_assembly.RAST.CDS.1810_mRNA | -
rxn00931_c0: L-Proline:NADP+ 5-oxidoreductase | NADP + L-Proline ⇌ NADPH + 2 H+ + 1-Pyrroline-5-carboxylate | cytosol | 1.5.1.2 | bin72.fa_assembly.RAST.CDS.1961_mRNA and bin72.fa_assembly.RAST.CDS.1961 | -
rxn00929_c0: L-Proline:NAD+ 5-oxidoreductase | NAD + L-Proline ⇌ NADH + 2 H+ + 1-Pyrroline-5-carboxylate | cytosol | 1.5.1.2 | bin72.fa_assembly.RAST.CDS.1961_mRNA and bin72.fa_assembly.RAST.CDS.1961 | -
rxn00467_c0: L-Ornithine:2-oxo-acid aminotransferase | 2-Oxoglutarate + Ornithine ⇌ L-Glutamate + L-Glutamate5-semialdehyde | cytosol | 2.6.1.13 | bin72.fa_assembly.RAST.CDS.901 and bin72.fa_assembly.RAST.CDS.901_mRNA | -
rxn00179_c0: ATP:L-glutamate 5-phosphotransferase | ATP + L-Glutamate → ADP + L-Glutamyl 5-phosphate | cytosol | 2.7.2.11 | bin72.fa_assembly.RAST.CDS.1962 | -
rxn02373_c0: L-glutamate-5-semialdehyde:NADP+ 5-oxidoreductase (phosphorylating) | NADPH + H+ + L-Glutamyl 5-phosphate → NADP + Phosphate + L-Glutamate5-semialdehyde | cytosol | 1.2.1.41 | bin72.fa_assembly.RAST.CDS.1963 and bin72.fa_assembly.RAST.CDS.1963_mRNA | -
rxn00183_c0: L-Glutamate 5-semialdehyde:NAD+ oxidoreductase | H2O + NAD + L-Glutamate5-semialdehyde → NADH + L-Glutamate + 2 H+ | cytosol | 1.2.1.88, 1.5.1.12 | (bin72.fa_assembly.RAST.CDS.471 and bin72.fa_assembly.RAST.CDS.471_mRNA) or bin72.fa_assembly.RAST.CDS.471 | -
rxn02374_c0: L-glutamate 5-semialdehyde dehydratase (spontaneous) | L-Glutamate5-semialdehyde → H2O + H+ + 1-Pyrroline-5-carboxylate | cytosol | - | - | -
rxn02465_c0: N-acetyl-L-glutamate-5-semialdehyde:NADP+ 5-oxidoreductase (phosphrylating) | NADPH + H+ + n-acetylglutamyl-phosphate → NADP + Phosphate + 2-Acetamido-5-oxopentanoate | cytosol | 1.2.1.38 | bin72.fa_assembly.RAST.CDS.1324_mRNA and bin72.fa_assembly.RAST.CDS.1324 | -
rxn05129_c0: rxn05129 | Phosphocreatine → Phosphate + Creatinine | cytosol | - | - | -
rxn01019_c0: Carbamoyl-phosphate:L-ornithine carbamoyltransferase | Ornithine + Carbamoylphosphate → Phosphate + H+ + Citrulline | cytosol | 2.1.3.3 | - | -

Genes: bin72.fa_assembly.RAST.CDS.1962, bin72.fa_assembly.RAST.CDS.1322_mRNA, bin72.fa_assembly.RAST.CDS.1322, bin72.fa_assembly.RAST.CDS.1810, bin72.fa_assembly.RAST.CDS.1810_mRNA, bin72.fa_assembly.RAST.CDS.1579, bin72.fa_assembly.RAST.CDS.1579_mRNA, bin72.fa_assembly.RAST.CDS.2006, bin72.fa_assembly.RAST.CDS.2006_mRNA, bin72.fa_assembly.RAST.CDS.1961_mRNA, bin72.fa_assembly.RAST.CDS.1961, bin72.fa_assembly.RAST.CDS.1950_mRNA, bin72.fa_assembly.RAST.CDS.1950, bin72.fa_assembly.RAST.CDS.1963, bin72.fa_assembly.RAST.CDS.1963_mRNA, bin72.fa_assembly.RAST.CDS.901, bin72.fa_assembly.RAST.CDS.901_mRNA, bin72.fa_assembly.RAST.CDS.1324_mRNA, bin72.fa_assembly.RAST.CDS.1324, bin72.fa_assembly.RAST.CDS.471, bin72.fa_assembly.RAST.CDS.471_mRNA, bin72.fa_assembly.RAST.CDS.1951_mRNA, bin72.fa_assembly.RAST.CDS.1951, bin72.fa_assembly.RAST.CDS.1237, bin72.fa_assembly.RAST.CDS.1237_mRNA, bin72.fa_assembly.RAST.CDS.1475, bin72.fa_assembly.RAST.CDS.1475_mRNA